Cholesterol metabolism in Streptococcus agalactiae str Gottschalk 992B
Subsystem of AGORA2 Streptococcus agalactiae str Gottschalk 992B, a genome-scale metabolic model of Streptococcus agalactiae str Gottschalk 992B, version 2.01. It holds 4 reactions and 3 genes.

1. Dimethylallyltranstransferase, EC 2.5.1.1
   Dimethylallyl diphosphate + Isopentenyl diphosphate -> Geranyl diphosphate + Diphosphate  (cytosol)
   Genes: unknown genes and SAG0214_RS116750 and unknown gene

2. Geranyltranstransferase, EC 2.5.1.10
   Geranyl diphosphate + Isopentenyl diphosphate -> Farnesyl diphosphate + Diphosphate  (cytosol)
   Genes: (SAG0214_RS116750 and unknown genes or SAG0214_RS116750

3. Farnesyltranstransferase, EC 2.5.1.29
   Farnesyl diphosphate + Isopentenyl diphosphate -> 2-trans,6-trans,10-trans-geranylgeranyl diphosphate(3-) + Diphosphate  (cytosol)
   Genes: SAG0214_RS119375

4. Farnesyltranstransferase (Trans, Trans, Cis-Geranylgeranyl Diphosphate-Generating), EC 2.5.1.-
   Farnesyl diphosphate + Isopentenyl diphosphate -> Diphosphate + trans,trans,cis-Geranylgeranyl diphosphate  (cytosol)
   Genes: SAG0214_RS117635

Genes: SAG0214_RS116750, SAG0214_RS119375, SAG0214_RS117635